A KEGG organism pathway
Organism: Vibrio parahaemolyticus O1:Kuk FDA_R31 (Prokaryotes > Bacteria > other Gammaproteobacteria > Vibrio)
Projected from a reference pathway through KEGG orthologs, so not all of it need apply to this organism.

## Reaction sequence 1
Step 1: GTP => 2,5-Diamino-6-(5-phospho-D-ribosylamino)pyrimidin-4(3H)-one. GTP + 4 H2O <=> Formate + 2,5-Diamino-6-(5-phospho-D-ribosylamino)pyrimidin-4(3H)-one + 2 Orthophosphate (R00425, EC 3.5.4.25). Catalysed by GTP cyclohydrolase II: M634_11815, M634_18230; 3,4-dihydroxy 2-butanone 4-phosphate synthase / GTP cyclohydrolase II: M634_05325.
Step 2: 2,5-Diamino-6-(5-phospho-D-ribosylamino)pyrimidin-4(3H)-one => 5-Amino-6-(5'-phosphoribosylamino)uracil. 2,5-Diamino-6-(5-phospho-D-ribosylamino)pyrimidin-4(3H)-one + H2O <=> 5-Amino-6-(5'-phosphoribosylamino)uracil + Ammonia (R03459, EC 3.5.4.26). Catalysed by diaminohydroxyphosphoribosylaminopyrimidine deaminase / 5-amino-6-(5-phosphoribosylamino)uracil reductase: ribD (M634_05315).
Step 3: 5-Amino-6-(5'-phosphoribosylamino)uracil => 5-Amino-6-(5'-phospho-D-ribitylamino)uracil. 5-Amino-6-(5'-phospho-D-ribitylamino)uracil + NADP+ <=> 5-Amino-6-(5'-phosphoribosylamino)uracil + NADPH + H+ (R03458, EC 1.1.1.193). Catalysed by diaminohydroxyphosphoribosylaminopyrimidine deaminase / 5-amino-6-(5-phosphoribosylamino)uracil reductase: ribD.
Step 4: 5-Amino-6-(5'-phospho-D-ribitylamino)uracil => 5-Amino-6-(1-D-ribitylamino)uracil. 5-Amino-6-(5'-phospho-D-ribitylamino)uracil + H2O <=> 5-Amino-6-(1-D-ribitylamino)uracil + Orthophosphate (R07280, EC 3.1.3.104). Catalysed by FMN hydrolase / 5-amino-6-(5-phospho-D-ribitylamino)uracil phosphatase: M634_01420.
Step 5: New starting compound: D-Ribulose 5-phosphate => L-3,4-Dihydroxybutan-2-one 4-phosphate. D-Ribulose 5-phosphate <=> L-3,4-Dihydroxybutan-2-one 4-phosphate + Formate (R07281, EC 4.1.99.12). Catalysed by 3,4-dihydroxy 2-butanone 4-phosphate synthase: M634_20320; 3,4-dihydroxy 2-butanone 4-phosphate synthase / GTP cyclohydrolase II: M634_05325.
Step 6: 5-Amino-6-(1-D-ribitylamino)uracil + L-3,4-Dihydroxybutan-2-one 4-phosphate => 6,7-Dimethyl-8-(D-ribityl)lumazine. 5-Amino-6-(1-D-ribitylamino)uracil + L-3,4-Dihydroxybutan-2-one 4-phosphate <=> 6,7-Dimethyl-8-(D-ribityl)lumazine + 2 H2O + Orthophosphate (R04457, EC 2.5.1.78). Catalysed by 6,7-dimethyl-8-ribityllumazine synthase: ribH (M634_05330).
Step 7: 6,7-Dimethyl-8-(D-ribityl)lumazine => Riboflavin. 2 6,7-Dimethyl-8-(D-ribityl)lumazine <=> Riboflavin + 5-Amino-6-(1-D-ribitylamino)uracil (R00066, EC 2.5.1.9). Catalysed by riboflavin synthase: M634_05320, M634_09940.
Step 8: Riboflavin => FMN. ATP + Riboflavin <=> ADP + FMN (R00549, EC 2.7.1.26). Catalysed by riboflavin kinase / FMN adenylyltransferase: M634_04540.
Step 9: FMN => FAD. ATP + FMN <=> Diphosphate + FAD (R00161, EC 2.7.7.2). Catalysed by riboflavin kinase / FMN adenylyltransferase: M634_04540.

## Further reactions
* FMN => Riboflavin. FMN + H2O <=> Riboflavin + Orthophosphate (R00548, EC 3.1.3.102). Catalysed by FMN hydrolase / 5-amino-6-(5-phospho-D-ribitylamino)uracil phosphatase: M634_01420.
* Riboflavin => Reduced riboflavin. Reduced riboflavin + NADP+ <=> Riboflavin + NADPH + H+ (R05707, EC 1.5.1.41). Catalysed by NAD(P)H-flavin reductase: fre (M634_01515).
* FMN => Reduced FMN. Reduced FMN + NAD+ <=> FMN + NADH + H+ (R05705, EC 1.5.1.41). Catalysed by NAD(P)H-flavin reductase: fre.
* Dimethylallyl phosphate + Reduced FMN => Prenylated FMNH2. Dimethylallyl phosphate + Reduced FMN <=> Prenylated FMNH2 + Orthophosphate (R11225, EC 2.5.1.129). Catalysed by flavin prenyltransferase: M634_03560.
* FMN => Reduced FMN. Reduced FMN + NADP+ <=> FMN + NADPH + H+ (R05706, EC 1.5.1.38). Catalysed by FMN reductase (NADPH): M634_17430.
* Riboflavin => Reduced riboflavin. Reduced riboflavin + NAD+ <=> Riboflavin + NADH + H+ (R09750, EC 1.5.1.41). Catalysed by NAD(P)H-flavin reductase: fre.
* Dimethylallyl diphosphate => Dimethylallyl phosphate. Dimethylallyl diphosphate + H2O <=> Dimethylallyl phosphate + Orthophosphate (R12896, EC 3.6.1.-). Catalysed by ADP-ribose diphosphatase: nudF (M634_04045), M634_22975, M634_19280.
* Prenol => Dimethylallyl phosphate. Prenol + ATP <=> Dimethylallyl phosphate + ADP (R12897, EC 2.7.1.-). Catalysed by hydroxyethylthiazole kinase: M634_18715.

Name of this pathway: Riboflavin metabolism - Vibrio parahaemolyticus O1:Kuk FDA_R31
KEGG pathway vpf00740
Class: Metabolism > Metabolism of cofactors and vitamins

## Modules complete in this genome
* Riboflavin biosynthesis, plants and bacteria, GTP => riboflavin/FMN/FAD (M00125)
